Folate transport and metabolism - Kitasatospora sp. NA04385
KEGG pathway kis04981
Organism: Kitasatospora sp. NA04385 (Prokaryotes > Bacteria > Actinomycetota > Kitasatospora)
Projected from a reference pathway through KEGG orthologs, so not all of it need apply to this organism.
Only part of this genome's gene assignments is listed here.
Class: Organismal Systems > Digestive system

[Genes]
mmuM (HUT16_06560): homocysteine S-methyltransferase [K00547; EC 2.1.1.10]
metH (HUT16_31370): 5-methyltetrahydrofolate--homocysteine methyltransferase [K00548; EC 2.1.1.13]
